1896986.0 (lanl/friendlyNets): Glycerophospholipid metabolism
Organism: Clostridium sp. CAG:245_30_32
3 reactions and 1 gene.
The model file names no subsystems; reactions are grouped by the subsystem or pathway that their identifiers have in BiGG, VMH, KEGG or MetaCyc, so a group may be only a fragment of its pathway.

1. sn-Glycerol-3-phosphate:NADP+ 2-oxidoreductase (rxn00612_c0), EC 1.1.1.94
   NADP + Glycerol-3-phosphate <-> NADPH + Glycerone-phosphate + H+  (cytosol)
   Genes: OKZ88637.1

2. sn-Glycerol-3-phosphate:NAD+ 2-oxidoreductase (rxn00611_c0), EC 1.1.1.8, 1.1.1.94
   NAD + Glycerol-3-phosphate <-> NADH + H+ + Glycerone-phosphate  (cytosol)
   Genes: OKZ88637.1

3. CDPglycerol phosphoglycerohydrolase (rxn00620_c0), EC 3.6.1.16
   CMP + 2 H+ + Glycerol-3-phosphate -> H2O + CDPglycerol  (cytosol)